AGORA2 Salmonella enterica subsp enterica serovar Newport str Shandong 3: Vitamin B6 metabolism
Organism: Salmonella enterica subsp enterica serovar Newport str Shandong 3
15 reactions and 22 genes.

reaction | equation | compartment | EC | gene rule | PMID
Erythrose 4-phosphate dehydrogenase | D-Erythrose 4-phosphate + H2O + NAD+ <-> 4-Phospho-D-erythronate + 2 H+ + NADH | cytosol | 1.2.1.72 | G207_RS27885 or (G207_RS32395 or WP_000218338.1) | -
Erythronate 4-phosphate (4per) dehydrogenase | 4-Phospho-D-erythronate + NAD+ <-> H+ + NADH + 2-Oxo-3-hydroxy-4-phosphobutanoate | cytosol | 1.1.1.290 | 1275977.3.1748_4.peg or 1275977.3.3033_3.peg | -
O-Phospho-4-hydroxy-L-threonine:2-oxoglutarate aminotransferase | L-glutamate + 2-Oxo-3-hydroxy-4-phosphobutanoate <-> 2-Oxoglutarate + O-Phospho-4-hydroxy-L-threonine | cytosol | 2.6.1.52 | 1275977.3.1132.peg | -
4-Hydroxy-L-threonine synthase | H2O + O-Phospho-4-hydroxy-L-threonine -> 4-Hydroxy-L-threonine + phosphate | cytosol | 4.2.3.1 | WP_000781110.1 or G207_RS35735 | -
NAD-dependent threonine 4-phosphate dehydrogenase | NAD+ + O-Phospho-4-hydroxy-L-threonine <-> 2-Amino-3-oxo-4-phosphonooxybutyrate + H+ + NADH | cytosol | 1.1.1.262 | 1275977.3.3679_6.peg or 1275977.3.3762_6.peg | -
4-hydroxythreonine-4-phosphate dehydrogenase | 2-Amino-3-oxo-4-phosphonooxybutyrate + H+ -> 3-Amino-2-oxopropyl phosphate + CO2 | cytosol | 1.1.1.262 | G207_RS41740 or G207_RS41350 | -
pyridoxine 5-phosphate synthase | 3-Amino-2-oxopropyl phosphate + 1-deoxy-D-xylulose 5-phosphate -> 2 H2O + H+ + Pyridoxine 5-phosphate + phosphate | cytosol | 2.6.99.2 | 1275977.3.3247.peg | -
Pyridoxine 5-Phosphate Oxidase | O2 + Pyridoxine 5-phosphate -> Hydrogen peroxide + Pyridoxal 5-phosphate | cytosol | 1.4.3.5 | 1275977.3.644.peg | -
Pyridoxal 5-Phosphate Phosphatase | H2O + Pyridoxal 5-phosphate -> phosphate + Pyridoxal | cytosol | 3.1.3.74 | 1275977.3.1291_16.peg | -
Pyridoxal Kinase | ATP + Pyridoxal -> ADP + H+ + Pyridoxal 5-phosphate | cytosol | 2.7.1.35 | 1275977.3.3099_11.peg or 1275977.3.642_11.peg | -
pyridoxine 5-phosphate oxidase (anaerboic | NAD+ + Pyridoxine 5-phosphate -> H+ + NADH + Pyridoxal 5-phosphate | cytosol | 1.4.3.5 | - | -
4-(phosphonooxy)threonine:NAD oxidoreductase | NAD+ + O-Phospho-4-hydroxy-L-threonine <-> 3-Amino-2-oxopropyl phosphate + CO2 + NADH | cytosol | - | G207_RS41740 or G207_RS41350 | -
Pyridoxamine Kinase | ATP + Pyridoxamine -> ADP + H+ + Pyridoxamine 5-phosphate | cytosol | 2.7.1.35 | (G207_RS38640 or G207_RS27115) or (G207_RS35730 or WP_000241685.1) | -
Pyridoxamine 5-Phosphate Oxidase | H2O + O2 + Pyridoxamine 5-phosphate -> Hydrogen peroxide + Ammonium + Pyridoxal 5-phosphate | cytosol | 1.4.3.5 | G207_RS27125 | -
Pyridoxine Kinase | ATP + Pyridoxine -> ADP + H+ + Pyridoxine 5-phosphate | cytosol | 2.7.1.35 | (G207_RS38640 or G207_RS27115) or (G207_RS35730 or WP_000241685.1) | -